formaldehyde oxidation II (glutathione-dependent) in Nostoc punctiforme
Subsystem of Nostoc-punctiforme (paromita98/RECONSTRUCTION-OF-GENOME-SCALE-METABOLIC-MODEL), a genome-scale metabolic model of Nostoc punctiforme. It holds 4 reactions and 2 genes.

1. S-Formylglutathione hydrolase, EC 3.1.2.12
   H2O + S-Formylglutathione → H+ + GSH + Formate  (cytosol)
   Genes: NC_010628_1_2811586_2812413
   KEGG R00527; MetaNetX MNXR104357

2. S-(hydroxymethyl)glutathione synthase, EC 4.4.1.22
   GSH + Formaldehyde ⇌ S-(Hydroxymethyl)glutathione  (cytosol)
   KEGG R06982; MetaNetX MNXR99239

3. S-(hydroxymethyl)glutathione dehydrogenase, EC 1.1.1.284
   NAD + S-(Hydroxymethyl)glutathione → H+ + NADH + S-Formylglutathione  (cytosol)
   Genes: NC_010628_1_2386433_2385327
   KEGG R06983; MetaNetX MNXR99237

4. S-(hydroxymethyl)glutathione:NADP+ oxidoreductase, EC 1.1.1.284
   NADP + S-(Hydroxymethyl)glutathione → H+ + NADPH + S-Formylglutathione  (cytosol)
   Genes: NC_010628_1_2386433_2385327
   KEGG R07140; MetaNetX MNXR110840

Genes: NC_010628_1_2811586_2812413, NC_010628_1_2386433_2385327